candida_albicans (mohammadmirhakkak/Candida-albicans-microbiome-interaction): D-Alanine metabolism
Organism: Candida albicans
3 reactions.
The model file names no subsystems; reactions are grouped by the subsystem or pathway that their identifiers have in BiGG, VMH, KEGG or MetaCyc, so a group may be only a fragment of its pathway.

1. D-alanine:2-oxo acid aminotransferase
   pyruvate + D-Amino acid <-> L-alanine + 2-Oxo acid  (cytosol)

2. D-Alanine:poly(ribitol phosphate) ligase (AMP-forming)
   ATP + L-alanine + poly(ribitol phosphate) <-> diphosphate + AMP + O-D-Alanyl-poly(ribitol phosphate)  (cytosol)

3. D-AlanineD-Alanine ligase (ADP-forming)
   ATP + 2 L-alanine <-> ADP + phosphate + D-alanyl-D-alanine  (cytosol)